Biosynthesis of ansamycins in Herbaspirillum seropedicae (strain SmR1)
Subsystem of Path2Models BMID000000142011, a genome-scale metabolic model of Herbaspirillum seropedicae (strain SmR1). It holds 1 reaction and 6 genes.
The model assigns no subsystems; reactions are grouped by the KEGG pathway of their KEGG reaction, so a group may be only a fragment of its pathway. Arrows are two-way because the pipeline did not curate directions.

reaction | equation | compartment | EC | gene rule | PMID
sedoheptulose-7-phosphate:D-glyceraldehyde-3-phosphate glycolaldehydetransferase | sedoheptulose 7-phosphate(2-) + 1-deoxy-1-imino-D-erythrose 4-phosphate <-> 3-amino-3-deoxy-D-fructose 6-phosphate + D-ribose 5-phosphate | intracellular | 2.2.1.-, 2.2.1.1 | Hsero_0303 or Hsero_0304 or Hsero_0506 or Hsero_1105 or Hsero_1106 or Hsero_1415 | -